. (ModelSEED/MicrobiomeNotebooks): Cysteine and methionine metabolism
Organism: Clostridiales bacterium
21 reactions and 26 genes.
The model file names no subsystems; reactions are grouped by the subsystem or pathway that their identifiers have in BiGG, VMH, KEGG or MetaCyc, so a group may be only a fragment of its pathway.

1. acetyl-CoA:L-serine O-acetyltransferase (rxn00423_c0), EC 2.3.1.30
   Acetyl-CoA + L-Serine → CoA + O-Acetyl-L-serine  (cytosol)
   Genes: OLODHC_12750

2. O3-acetyl-L-serine:hydrogen-sulfide 2-amino-2-carboxyethyltransferase (rxn00649_c0), EC 2.5.1.47, 2.5.1.65
   H2S + O-Acetyl-L-serine → Acetate + L-Cysteine  (cytosol)
   Genes: OLODHC_03180 or OLODHC_04440

3. O-Acetyl-L-homoserine succinate-lyase (adding cysteine) (rxn02302_c0), EC 2.5.1.48
   L-Cysteine + O-Acetyl-L-homoserine ⇌ Acetate + H+ + Cystathionine  (cytosol)
   Genes: OLODHC_08930

4. L-Cysteine:2-oxoglutarate aminotransferase (rxn00647_c0), EC 2.6.1.1, 2.6.1.3
   2-Oxoglutarate + L-Cysteine ⇌ L-Glutamate + Mercaptopyruvate  (cytosol)
   Genes: OLODHC_06385 or OLODHC_10575 or OLODHC_14350

5. L-Cysteate:2-oxoglutarate aminotransferase (rxn01757_c0), EC 2.6.1.1
   2-Oxoglutarate + L-Cysteate ⇌ L-Glutamate + 3-Sulfopyruvate  (cytosol)
   Genes: OLODHC_06385 or OLODHC_10575 or OLODHC_14350

6. O-Succinyl-L-homoserine succinate-lyase (adding cysteine) (rxn15395_c0), EC 2.5.1.48, 4.2.99.9
   L-Cysteine + O-Succinyl-L-homoserine → Succinate + H+ + (2R)-2-azaniumyl-4-{[(2R)-2-azaniumyl-2-carboxylatoethyl]sulfanyl}butanoate  (cytosol)
   Genes: OLODHC_08930 or OLODHC_03185 or OLODHC_09280 or OLODHC_09870 or OLODHC_09875 or OLODHC_09880 or OLODHC_09885 or OLODHC_09890 or OLODHC_13850

7. RXN-721 (rxn28338_c0)
   L-Cysteine + O-Acetyl-L-homoserine → Acetate + H+ + (2R)-2-azaniumyl-4-{[(2R)-2-azaniumyl-2-carboxylatoethyl]sulfanyl}butanoate  (cytosol)
   Genes: OLODHC_08930

8. S-Adenosyl-L-homocysteine homocysteinylribohydrolase (rxn00143_c0), EC 3.2.2.9
   H2O + S-Adenosyl-homocysteine ⇌ Adenine + S-Ribosylhomocysteine  (cytosol)
   Genes: OLODHC_00055

9. Methylthioadenosine methylthioribohydrolase (rxn01021_c0), EC 3.2.2.16, 3.2.2.9
   H2O + 5-Methylthioadenosine ⇌ Adenine + 5-Methylthio-D-ribose  (cytosol)
   Genes: OLODHC_00055 and OLODHC_00055

10. S-(5-deoxy-D-ribos-5-yl)-L-homocysteine homocysteine-lyase[(4S)-4,5-dihydroxypentan-2,3-dione-forming] (rxn14169_c0), EC 4.4.1.21
   S-Ribosylhomocysteine → Homocysteine + N-(3-Oxododecanoyl)homoserine lactone  (cytosol)
   Genes: OLODHC_08285

11. 5-Methyltetrahydrofolate:L-homocysteine S-methyltransferase (rxn00693_c0), EC 2.1.1.13
   Homocysteine + 5-Methyltetrahydrofolate ⇌ L-Methionine + Tetrahydrofolate  (cytosol)
   Genes: OLODHC_10210 or OLODHC_10215

12. ATP:L-methionine S-adenosyltransferase (rxn00126_c0), EC 2.5.1.6
   H2O + ATP + L-Methionine → Phosphate + PPi + S-Adenosyl-L-methionine + H+  (cytosol)
   Genes: OLODHC_13940 or OLODHC_14270

13. L-methionine:oxidized-thioredoxin S-oxidoreductase (rxn06077_c0), EC 1.8.4.13, 1.8.4.14
   H2O + L-Methionine + trdox ⇌ L-Methionine S-oxide + trdrd  (cytosol)
   Genes: OLODHC_03075 or OLODHC_03075 or OLODHC_10760

14. O-acetyl-L-homoserine acetate-lyase (L-homocysteine forming) (rxn06078_c0)
   H2S2O3 + O-Acetyl-L-homoserine + trdrd → Acetate + H+ + Sulfite + Homocysteine + trdox  (cytosol)
   Genes: OLODHC_03185 or OLODHC_09280 or OLODHC_09870 or OLODHC_09875 or OLODHC_09880 or OLODHC_09885 or OLODHC_09890 or OLODHC_13850

15. L-cysteate bisulfite-lyase (deaminating) (rxn07450_c0), EC 4.4.1.25
   NH3 + Pyruvate + Sulfite → H2O + L-Cysteate  (cytosol)

16. D-cysteine sulfide-lyase (deaminating; pyruvate-forming) (rxn01365_c0), EC 4.4.1.15
   H2O + D-Cysteine ⇌ NH3 + Pyruvate + H+ + H2S  (cytosol)
   Genes: OLODHC_11840

17. O4-succinyl-L-homoserine:hydrogen sulfide S-(3-amino-3-carboxypropyl)transferase (rxn05957_c0), EC 2.5.1.-, 2.5.1.48
   H2S + O-Succinyl-L-homoserine → Succinate + Homocysteine  (cytosol)
   Genes: OLODHC_08930 or OLODHC_03185 or OLODHC_09280 or OLODHC_09870 or OLODHC_09875 or OLODHC_09880 or OLODHC_09885 or OLODHC_09890 or OLODHC_13850

18. O-acetyl-L-homoserine:hydrogen sulfide S-(3-amino-3-carboxypropyl)transferase (rxn00952_c0), EC 2.5.1.49, 4.2.99.10
   H2S + O-Acetyl-L-homoserine → Acetate + Homocysteine  (cytosol)
   Genes: OLODHC_03185 or OLODHC_09280 or OLODHC_09870 or OLODHC_09875 or OLODHC_09880 or OLODHC_09885 or OLODHC_09890 or OLODHC_13850

19. S-Adenosylmethioninamine:putrescine 3-aminopropyltransferase (rxn01406_c0), EC 2.5.1.16
   Putrescine + S-Adenosylmethioninamine → H+ + 5-Methylthioadenosine + Spermidine  (cytosol)
   Genes: OLODHC_13160

20. Succinyl-CoA:L-homoserine O-succinyltransferase (rxn01304_c0), EC 2.3.1.46
   Succinyl-CoA + L-Homoserine → CoA + O-Succinyl-L-homoserine  (cytosol)
   Genes: OLODHC_07065

21. O-Succinyl-L-homoserine succinate-lyase (deaminating; 2-oxobutanoate-forming) (rxn00740_c0), EC 2.5.1.48, 4.3.1.-
   H2O + O-Succinyl-L-homoserine → NH3 + Succinate + H+ + 2-Oxobutyrate  (cytosol)
   Genes: OLODHC_08930